glycogen degradation II in an organism or community that the file does not name
Subsystem of filtered-Reactions.tbl (DriesClose/Validation-PaRMMoSaHN), a genome-scale metabolic model of an organism or community that the file does not name. It holds 15 reactions and 9 genes.

1. D-Ribose 1,5-phosphomutase (rxn00778_c0), EC 5.4.2.7, 2.7.5.6
   Ribose 1-phosphate <-> ribose-5-phosphate  (cytosol)
   Genes: HFBJIN_01245 or HFBJIN_16230

2. ATP:beta-D-glucose 6-phosphotransferase (rxn01169_c0), EC 2.7.1.1, 2.7.1.2
   beta-D-Glucose + ATP -> H+ + ADP + beta-D-Glucose 6-phosphate  (cytosol)
   Genes: HFBJIN_24080 or HFBJIN_24985

3. alpha-D-glucose 1,6-phosphomutase (rxn12204_c0), EC 5.4.2.2, 2.7.5.1
   Glucose-1-phosphate <-> beta-D-Glucose 6-phosphate  (cytosol)
   Genes: HFBJIN_01245

4. alpha-D-Hexose 1-phosphate 1,6-phosphomutase (rxn02379_c0), EC 5.4.2.2, 2.7.5.1
   alpha-D-Hexose 1-phosphate <-> alpha-D-Hexose 6-phosphate  (cytosol)
   Genes: HFBJIN_01245

5. 1,4-alpha-D-Glucan:orthophosphate alpha-D-glucosyltransferase (rxn06096_c0), EC 2.4.1.1
   Phosphate + Starch -> Glucose-1-phosphate + Amylose  (cytosol)
   Genes: HFBJIN_01435 or HFBJIN_05040 or HFBJIN_25100

6. alpha-D-Glucose 1-phosphate 1,6-phosphomutase (rxn00704_c0), EC 5.4.2.2, 2.7.5.1
   Glucose-1-phosphate <-> D-glucose-6-phosphate  (cytosol)
   Genes: HFBJIN_01245

7. glycogen phosphorylase (rxn10363_c0), EC 2.4.1.1
   Phosphate + branching glycogen <-> Glucose-1-phosphate + glycogen(n-1)branch  (cytosol)
   Genes: HFBJIN_01435 or HFBJIN_05040 or HFBJIN_25100

8. Amylomaltase (maltotriose) (rxn08126_c0), EC 2.4.1.25, 2.4.1.3
   Maltose + Amylotriose <-> D-Glucose + Maltotetraose  (cytosol)
   Genes: HFBJIN_01310 or HFBJIN_01435 or HFBJIN_05035

9. ATP:D-glucose 6-phosphotransferase (rxn00216_c0), EC 2.7.1.1, 2.7.1.2
   ATP + D-Glucose -> H+ + ADP + D-glucose-6-phosphate  (cytosol)
   Genes: HFBJIN_24080 or HFBJIN_24985

10. Amylomaltase (maltotetraose) (rxn08127_c0), EC 2.4.1.25, 2.4.1.3
   Maltose + Maltotetraose <-> D-Glucose + Maltopentaose  (cytosol)
   Genes: HFBJIN_01310 or HFBJIN_01435 or HFBJIN_05035

11. Amylomaltase (maltopentaose) (rxn08128_c0), EC 2.4.1.25, 2.4.1.3
   Maltose + Maltopentaose <-> D-Glucose + Maltohexaose  (cytosol)
   Genes: HFBJIN_01310 or HFBJIN_01435 or HFBJIN_05035

12. Amylomaltase (maltohexaose) (rxn08129_c0), EC 2.4.1.25, 2.4.1.3
   Maltose + Maltohexaose <-> D-Glucose + Maltoheptaose  (cytosol)
   Genes: HFBJIN_01310 or HFBJIN_01435 or HFBJIN_05035

13. D-Ribose 1,5-phosphomutase (rxn15115_c0), EC 5.4.2.7, 2.7.5.6
   Ribose 1-phosphate <-> alpha-D-Ribose 5-phosphate  (cytosol)
   Genes: HFBJIN_01245 or HFBJIN_16230

14. ATP:alpha-D-glucose 6-phosphotransferase (rxn15249_c0), EC 2.7.1.1, 2.7.1.2
   ATP + ALPHA-D-GLUCOSE -> H+ + ADP + 6-O-phosphonato-alpha-D-glucopyranose  (cytosol)
   Genes: HFBJIN_24080 or HFBJIN_24985

15. R06185 (rxn15594_c0), EC 2.4.1.1
   Phosphate + Dextrin -> Glucose-1-phosphate + Amylose  (cytosol)
   Genes: HFBJIN_01435 or HFBJIN_05040 or HFBJIN_25100

Genes: HFBJIN_24080, HFBJIN_24985, HFBJIN_01245, HFBJIN_16230, HFBJIN_01435, HFBJIN_05040, HFBJIN_25100, HFBJIN_01310, HFBJIN_05035